AGORA2 Salmonella enterica subsp enterica serovar Bareilly str 07 0873: Folate metabolism
Organism: Salmonella enterica subsp enterica serovar Bareilly str 07 0873
28 reactions and 29 genes.

1. 4-amino-4-deoxychorismate synthase (ADCS), EC 2.6.1.85
   chorismate + L-glutamine -> 4-amino-4-deoxychorismate + L-glutamate  (cytosol)
   Genes: 1328327.3.2255_21.peg or 1328327.3.2639_22.peg

2. 4-aminobenzoate synthase (ADCL), EC 4.1.3.38
   4-amino-4-deoxychorismate -> 4-Aminobenzoate + H+ + Pyruvate  (cytosol)
   Genes: 1328327.3.483.peg

3. dihydropteroate synthase (DHPS), EC 2.5.1.15
   2-Amino-4-hydroxy-6-hydroxymethyl-7,8-dihydropteridine + 4-Aminobenzoate -> Dihydropteroate + H2O  (cytosol)
   Genes: (L091_RS0122090 or WP_023238849.1) or WP_000445191.1

4. dihydrofolate synthase (DHFS), EC 6.3.2.12
   ATP + Dihydropteroate + L-glutamate -> ADP + 7,8-Dihydrofolate + H+ + phosphate  (cytosol)
   Genes: 1328327.3.2830_11_19.peg

5. dihydrofolate reductase (DHFOR2), EC 1.5.1.3
   7,8-Dihydrofolate + NADP+ <-> Folate + NADPH  (cytosol)
   Genes: L091_RS0105520 or WP_000624379.1

6. Dihydrofolate Reductase (DHFR), EC 1.5.1.3
   7,8-Dihydrofolate + H+ + NADPH <-> NADP+ + 5,6,7,8-Tetrahydrofolate  (cytosol)
   Genes: 1328327.3.1137_12.peg

7. 5-Formyltetrahydrofolate:L-glutamate N-formiminotransferase (5MTHFGLUNFT)
   5-formyltetrahydrofolate(2-) + L-glutamate <-> H+ + N-Formyl-L-glutamate + 5,6,7,8-Tetrahydrofolate  (cytosol)
   Genes: L091_RS0101970 or WP_001285165.1

8. TetrahydrofolateL-glutamate gamma-ligase (ADP-forming) (FPGS_tm), EC 6.3.2.17
   ATP + L-glutamate + 5,6,7,8-Tetrahydrofolate -> ADP + H+ + phosphate + Tetrahydrofolyl-[Glu](2)  (cytosol)
   Genes: 1328327.3.2830_11_19.peg

9. Glutamate formiminotransferase (EC 2.1.2.5) @ Glutamate formyltransferase (GLUFORT)
   5-Formiminotetrahydrofolate + L-glutamate <-> N-Formimidoyl-L-glutamate + H+ + 5,6,7,8-Tetrahydrofolate  (cytosol)
   Genes: WP_001285165.1 or L091_RS0101970

10. Glycine Cleavage System (GLYCL), EC 2.1.2.10
   Glycine + NAD+ + 5,6,7,8-Tetrahydrofolate -> CO2 + 5,10-Methylenetetrahydrofolate + NADH + Ammonium  (cytosol)
   Genes: WP_001266937.1 or (WP_001028589.1 or L091_RS0116990)

11. methylenetetrahydrofolate reductase NADPH2 (METFR), EC 1.5.1.20
   5-Methyltetrahydrofolate + NADP+ <-> 2 H+ + 5,10-Methylenetetrahydrofolate + NADPH  (cytosol)
   Genes: WP_000007507.1 or L091_RS0118055

12. Methylenetetrahydrofolate Dehydrogenase (NADP) (MTHFD), EC 1.5.1.5
   5,10-Methylenetetrahydrofolate + NADP+ <-> 5,10-Methenyltetrahydrofolate + NADPH  (cytosol)
   Genes: L091_RS0118775 and L091_RS0118775

13. aminomethyltransferase (FOMETR)
   5-formyltetrahydrofolate(2-) + H+ <-> H2O + 5,10-Methenyltetrahydrofolate  (cytosol)
   Genes: WP_001028589.1 or L091_RS0116990

14. Methenyltetrahydrofolate Cyclohydrolase (MTHFC), EC 3.5.4.9
   H2O + 5,10-Methenyltetrahydrofolate <-> 10-Formyltetrahydrofolate + H+  (cytosol)
   Genes: L091_RS0118775 and L091_RS0118775

15. Folylpolyglutamate Synthetase (10Fthf) (FPGS7), EC 6.3.2.17
   10-Formyltetrahydrofolate + ATP + 4 L-glutamate -> 10-formyltetrahydrofolate-[Glu](5) + ADP + 3 H2O + H+ + phosphate  (cytosol)
   Genes: L091_RS0113745 and L091_RS0113745

16. formyltetrahydrofolate deformylase (FTHFD), EC 3.5.1.10
   10-Formyltetrahydrofolate + H2O -> Formate + H+ + 5,6,7,8-Tetrahydrofolate  (cytosol)
   Genes: L091_RS0114075 or WP_001191156.1

17. rxn03005 (THFHL)
   N2-Formyl-N1-(5-phospho-D-ribosyl)glycinamide + 2 H+ + 5,6,7,8-Tetrahydrofolate <-> N1-(5-Phospho-D-ribosyl)glycinamide + H2O + 5,10-Methenyltetrahydrofolate  (cytosol)
   Genes: WP_001028589.1 or L091_RS0116990

18. dihydropteroate synthase (FOLD3), EC 2.5.1.15
   2-Amino-4-hydroxy-6-hydroxymethyl-7,8-dihydropteridine diphosphate + 4-Aminobenzoate -> Dihydropteroate + Diphosphate  (cytosol)
   Genes: 1328327.3.4461.peg

19. Meso-diaminopimelate D-dehydrogenase (DAPMDH), EC 1.4.1.16
   meso-2,6-Diaminoheptanedioate + H2O + NADP+ <-> H+ + L-2-Amino-6-oxopimelate + NADPH + Ammonium  (cytosol)
   Genes: 1328327.3.4771.peg

20. Dihydroneopterin triphosphate pyrophosphatase (DNTPPA), EC 3.6.1.-
   7,8-dihydroneopterin 3-triphosphate(4-) + H2O -> Dihydroneopterin monophosphate + H+ + Diphosphate  (cytosol)

21. Dihydroneopterin monophosphate dephosphorylase (DNMPPA), EC 3.6.1.-
   Dihydroneopterin monophosphate + H2O -> Dihydroneopterin + phosphate  (cytosol)

22. dihydroneopterin aldolase (DHNPA), EC 4.1.2.25
   Dihydroneopterin -> 2-Amino-4-hydroxy-6-hydroxymethyl-7,8-dihydropteridine + glycolaldehyde  (cytosol)
   Genes: 1328327.3.4549_7.peg

23. 2-amino-4-hydroxy-6-hydroxymethyldihydropteridine diphosphokinase (HPPK), EC 2.7.6.3
   2-Amino-4-hydroxy-6-hydroxymethyl-7,8-dihydropteridine + ATP -> 2-Amino-4-hydroxy-6-hydroxymethyl-7,8-dihydropteridine diphosphate + AMP + H+  (cytosol)
   Genes: 1328327.3.2476.peg

24. 5-Formethyltetrahydrofolate Cyclo-Ligase (FTHFCL), EC 6.3.3.2
   5-formyltetrahydrofolate(2-) + ATP -> ADP + 5,10-Methenyltetrahydrofolate + phosphate  (cytosol)
   Genes: (WP_001574944.1 or L091_RS0123325) or WP_001263751.1

25. GTP 7, 8-8, 9-Dihydrolase (r0120), EC 3.5.4.16
   GTP + H2O -> Formamidopyrimidine nucleoside triphosphate  (cytosol)
   Genes: L091_RS0113135

26. Formamidopyrimidine Nucleoside Triphosphate 7, 8-8, 9-Dihydrolase (r0775), EC 3.5.4.16
   Formamidopyrimidine nucleoside triphosphate + H2O -> 2,5-Diaminopyrimidine nucleoside triphosphate + Formate + H+  (cytosol)
   Genes: L091_RS0113135

27. GTP 7, 8-8, 9-Dihydrolase (r0777), EC 3.5.4.16
   2,5-Diaminopyrimidine nucleoside triphosphate -> 2,5-Diamino-6-(5-triphosphoryl-3,4-trihydroxy-2-oxopentyl)- amino-4-oxopyrimidine  (cytosol)
   Genes: L091_RS0113135

28. 2-Amino-4-Hydroxy-6- (Erythro-1, 2, 3-Trihydroxypropyl) Dihydropteridine Triphosphate 7, 8-8, 9-Dihydrolase (r0708), EC 3.5.4.16
   7,8-dihydroneopterin 3-triphosphate(4-) + H2O -> 2,5-Diamino-6-(5-triphosphoryl-3,4-trihydroxy-2-oxopentyl)- amino-4-oxopyrimidine  (cytosol)
   Genes: L091_RS0113135